Ubiquinone and other terpenoid-quinone biosynthesis - Nostoc sp. ATCC 53789
KEGG pathway nost00130
Organism: Nostoc sp. ATCC 53789 (Prokaryotes > Bacteria > Cyanobacteriota > Nostoc)
Derived from the reference map by orthology, which does not show that the pathway is active here.
Class: Metabolism > Metabolism of cofactors and vitamins

[Tocopherol/tocotorienol biosynthesis, homogentisate + phytyl/geranylgeranyl-PP => tocopherol/tocotorienol (module M00112, complete in this genome)]
1) Phytyl diphosphate + Homogentisate => 2-Methyl-6-phytylquinol. Phytyl diphosphate + Homogentisate <=> 2-Methyl-6-phytylquinol + Diphosphate + CO2 (R07500, EC 2.5.1.115). Catalysed by homogentisate phytyltransferase / homogentisate geranylgeranyltransferase: GJB62_05550.
2) 2-Methyl-6-phytylquinol => 2,3-Dimethyl-5-phytylquinol. 2-Methyl-6-phytylquinol + S-Adenosyl-L-methionine <=> 2,3-Dimethyl-5-phytylquinol + S-Adenosyl-L-homocysteine (R07501, EC 2.1.1.295). Catalysed by MPBQ/MSBQ methyltransferase: GJB62_32865.
3) 2,3-Dimethyl-5-phytylquinol <=> gamma-Tocopherol (R07502, EC 5.5.1.24). Catalysed by tocopherol cyclase: GJB62_00705.
4) gamma-Tocopherol => alpha-Tocopherol. S-Adenosyl-L-methionine + gamma-Tocopherol <=> S-Adenosyl-L-homocysteine + alpha-Tocopherol (R07236, EC 2.1.1.95). Catalysed by tocopherol O-methyltransferase: GJB62_10145.
5) From the product of step 1: 2-Methyl-6-phytylquinol <=> delta-Tocopherol (R07503, EC 5.5.1.24). Catalysed by tocopherol cyclase: GJB62_00705.
6) delta-Tocopherol => beta-Tocopherol. delta-Tocopherol + S-Adenosyl-L-methionine <=> beta-Tocopherol + S-Adenosyl-L-homocysteine (R07504, EC 2.1.1.95). Catalysed by tocopherol O-methyltransferase: GJB62_10145.
7) From the substrate of step 1: Geranylgeranyl diphosphate + Homogentisate => 6-Geranylgeranyl-2-methylbenzene-1,4-diol. Geranylgeranyl diphosphate + Homogentisate <=> Diphosphate + 6-Geranylgeranyl-2-methylbenzene-1,4-diol + CO2 (R10708, EC 2.5.1.116). Catalysed by homogentisate phytyltransferase / homogentisate geranylgeranyltransferase: GJB62_05550.
8) 6-Geranylgeranyl-2-methylbenzene-1,4-diol => 6-Geranylgeranyl-2,3-dimethylbenzene-1,4-diol. S-Adenosyl-L-methionine + 6-Geranylgeranyl-2-methylbenzene-1,4-diol <=> S-Adenosyl-L-homocysteine + 6-Geranylgeranyl-2,3-dimethylbenzene-1,4-diol (R10710, EC 2.1.1.295). Catalysed by MPBQ/MSBQ methyltransferase: GJB62_32865.
9) 6-Geranylgeranyl-2,3-dimethylbenzene-1,4-diol => gamma-Tocotrienol. gamma-Tocotrienol <=> 6-Geranylgeranyl-2,3-dimethylbenzene-1,4-diol (R10624, EC 5.5.1.24). Catalysed by tocopherol cyclase: GJB62_00705.
10) gamma-Tocotrienol => alpha-Tocotrienol. S-Adenosyl-L-methionine + gamma-Tocotrienol <=> S-Adenosyl-L-homocysteine + alpha-Tocotrienol (R10491, EC 2.1.1.95). Catalysed by tocopherol O-methyltransferase: GJB62_10145.
11) From the product of step 7: 6-Geranylgeranyl-2-methylbenzene-1,4-diol => delta-Tocotrienol. delta-Tocotrienol <=> 6-Geranylgeranyl-2-methylbenzene-1,4-diol (R10623, EC 5.5.1.24). Catalysed by tocopherol cyclase: GJB62_00705.
12) delta-Tocotrienol => beta-Tocotrienol. S-Adenosyl-L-methionine + delta-Tocotrienol <=> S-Adenosyl-L-homocysteine + beta-Tocotrienol (R10492, EC 2.1.1.95). Catalysed by tocopherol O-methyltransferase: GJB62_10145.

[Phylloquinone biosynthesis, chorismate (+ phytyl-PP) => phylloquinol (module M00932, complete in this genome)]
1) Chorismate <=> Isochorismate (R01717, EC 5.4.4.2). Catalysed by menaquinone-specific isochorismate synthase: GJB62_26260.
2) Isochorismate => 2-Succinyl-5-enolpyruvyl-6-hydroxy-3-cyclohexene-1-carboxylate. Isochorismate + 2-Oxoglutarate <=> 2-Succinyl-5-enolpyruvyl-6-hydroxy-3-cyclohexene-1-carboxylate + CO2 (R08165, EC 2.2.1.9). Catalysed by 2-succinyl-5-enolpyruvyl-6-hydroxy-3-cyclohexene-1-carboxylate synthase: menD (GJB62_20310).
3) 2-Succinyl-5-enolpyruvyl-6-hydroxy-3-cyclohexene-1-carboxylate => (1R,6R)-6-Hydroxy-2-succinylcyclohexa-2,4-diene-1-carboxylate. 2-Succinyl-5-enolpyruvyl-6-hydroxy-3-cyclohexene-1-carboxylate <=> (1R,6R)-6-Hydroxy-2-succinylcyclohexa-2,4-diene-1-carboxylate + Pyruvate (R08166, EC 4.2.99.20). Catalysed by 2-succinyl-6-hydroxy-2,4-cyclohexadiene-1-carboxylate synthase: menH (GJB62_00415).
4) (1R,6R)-6-Hydroxy-2-succinylcyclohexa-2,4-diene-1-carboxylate => 2-Succinylbenzoate. 2-Succinylbenzoate + H2O <=> (1R,6R)-6-Hydroxy-2-succinylcyclohexa-2,4-diene-1-carboxylate (R04031, EC 4.2.1.113). Catalysed by o-succinylbenzoate synthase: GJB62_26270.
5) 2-Succinylbenzoate => 2-Succinylbenzoyl-CoA. ATP + 2-Succinylbenzoate + CoA <=> AMP + Diphosphate + 2-Succinylbenzoyl-CoA (R04030, EC 6.2.1.26). Catalysed by o-succinylbenzoate---CoA ligase: GJB62_26275.
6) 2-Succinylbenzoyl-CoA <=> 1,4-Dihydroxy-2-naphthoyl-CoA. 2-Succinylbenzoyl-CoA <=> 1,4-Dihydroxy-2-naphthoyl-CoA + H2O (R07263, EC 4.1.3.36). Catalysed by naphthoate synthase: menB (GJB62_20320).
7) 1,4-Dihydroxy-2-naphthoyl-CoA => 1,4-Dihydroxy-2-naphthoate. 1,4-Dihydroxy-2-naphthoyl-CoA + H2O <=> 1,4-Dihydroxy-2-naphthoate + CoA (R07262, EC 3.1.2.28). Catalysed by 1,4-dihydroxy-2-naphthoyl-CoA hydrolase: GJB62_26280.
8) 1,4-Dihydroxy-2-naphthoate => 2-Carboxy-1,4-naphthoquinone. Reaction R12254. No gene is listed for this step.
9) 2-Carboxy-1,4-naphthoquinone + Phytyl diphosphate => 2-Phytyl-1,4-naphthoquinone. Phytyl diphosphate + 2-Carboxy-1,4-naphthoquinone <=> 2-Phytyl-1,4-naphthoquinone + Diphosphate + CO2 (R12255, EC 2.5.1.130). Catalysed by 2-carboxy-1,4-naphthoquinone phytyltransferase: GJB62_26265.
10) 2-Phytyl-1,4-naphthoquinone => Demethylphylloquinol. 2-Phytyl-1,4-naphthoquinone + NADPH + H+ <=> Demethylphylloquinol + NADP+ (R11061, EC 1.6.5.12). Catalysed by demethylphylloquinone reductase: GJB62_05215.
11) Demethylphylloquinol => Phylloquinol. Demethylphylloquinol + S-Adenosyl-L-methionine <=> Phylloquinol + S-Adenosyl-L-homocysteine (R04994, EC 2.1.1.329). Catalysed by demethylphylloquinol methyltransferase: ubiE (GJB62_21160).

[Further reactions]
4-Hydroxybenzoate + all-trans-Polyprenyl diphosphate => 4-Hydroxy-3-polyprenylbenzoate. all-trans-Polyprenyl diphosphate + 4-Hydroxybenzoate <=> 4-Hydroxy-3-polyprenylbenzoate + Diphosphate (R05000, EC 2.5.1.39). Catalysed by 4-hydroxybenzoate polyprenyltransferase: GJB62_15305.
Chorismate <=> 4-Hydroxybenzoate. 4-Hydroxybenzoate + Pyruvate <=> Chorismate (R01302, EC 4.1.3.40). Catalysed by chorismate lyase: GJB62_10475.
4-Hydroxy-3-polyprenylbenzoate => 2-Polyprenylphenol. 2-Polyprenylphenol + CO2 <=> 4-Hydroxy-3-polyprenylbenzoate (R04985, EC 4.1.1.98). Catalysed by 4-hydroxy-3-polyprenylbenzoate decarboxylase: GJB62_04095; flavin prenyltransferase: GJB62_09230.
2-Polyprenyl-6-methoxyphenol => 2-Methoxy-6-all-trans-polyprenyl-1,4-benzoquinol. 2-Polyprenyl-6-methoxyphenol + Oxygen <=> 2-Methoxy-6-all-trans-polyprenyl-1,4-benzoquinol + H2O (R12658, EC 1.14.13.-). Catalysed by 2-octaprenyl-6-methoxyphenol hydroxylase: GJB62_11270.
2-Methyl-6-solanyl-1,4-benzoquinol => Plastoquinol-9. S-Adenosyl-L-methionine + 2-Methyl-6-solanyl-1,4-benzoquinol <=> S-Adenosyl-L-homocysteine + Plastoquinol-9 (R10709, EC 2.1.1.295). Catalysed by MPBQ/MSBQ methyltransferase: GJB62_32865.
3-(4-Hydroxyphenyl)pyruvate => Homogentisate. 3-(4-Hydroxyphenyl)pyruvate + Oxygen <=> Homogentisate + CO2 (R02521, EC 1.13.11.27). Catalysed by 4-hydroxyphenylpyruvate dioxygenase: hppD (GJB62_19650).
2-Polyprenyl-6-methoxyphenol + Oxygen <=> 2-Polyprenyl-6-methoxy-1,4-benzoquinone + H2O (R08773, EC 1.14.13.-). Catalysed by 2-octaprenyl-6-methoxyphenol hydroxylase: GJB62_11270.

[Modules complete in this genome]
Tocopherol/tocotorienol biosynthesis, homogentisate + phytyl/geranylgeranyl-PP => tocopherol/tocotorienol (M00112)
Phylloquinone biosynthesis, chorismate (+ phytyl-PP) => phylloquinol (M00932)
